seed.pwy70 in an organism or community that the file does not name
Subsystem of Bacteria_sp_5 (MetabioinfomicsLab/Sanguineti_2025_code), a genome-scale metabolic model of an organism or community that the file does not name. It holds 4 reactions and 3 genes.

1. ATP:glycerol 3-phosphotransferase (rxn00615_c0), EC 2.7.1.30
   ATP + Glycerol → H+ + ADP + Glycerol-3-phosphate  (cytosol)
   Genes: mca_mca_bin_89263_contig_44008_2903_1434

2. D-Glucitol:NAD+ 2-oxidoreductase (rxn00634_c0), EC 1.1.1.14
   NAD + Sorbitol ⇌ H+ + NADH + D-Fructose  (cytosol)
   Genes: mca_mca_bin_89263_contig_137368_532_1518

3. D-glyceraldehyde-3-phosphate aldose-ketose-isomerase (rxn00747_c0), EC 5.3.1.1
   Glyceraldehyde3-phosphate ⇌ Glycerone-phosphate  (cytosol)
   Genes: mca_mca_bin_89263_contig_71911_12_755

4. L-iditol:NAD+ 2-oxidoreductase (rxn04943_c0), EC 1.1.1.14
   NAD + L-Iditol ⇌ H+ + NADH + L-Sorbose  (cytosol)
   Genes: mca_mca_bin_89263_contig_137368_532_1518